Biosynthesis of secondary metabolites - Jeotgalibaca porci (part 1 of 2)
KEGG pathway jpo01110
Organism: Jeotgalibaca porci (Prokaryotes > Bacteria > Bacilli > Jeotgalibaca)
Projected from a reference pathway through KEGG orthologs, so not all of it need apply to this organism.
Class: Pathway map

[Threonine biosynthesis, aspartate => homoserine => threonine (module M00018, complete in this genome)]
Step 1: L-Aspartate <=> 4-Phospho-L-aspartate. ATP + L-Aspartate <=> ADP + 4-Phospho-L-aspartate (R00480, EC 2.7.2.4). Catalysed by aspartate kinase: G7058_01995.
Step 2: 4-Phospho-L-aspartate <=> L-Aspartate 4-semialdehyde. L-Aspartate 4-semialdehyde + Orthophosphate + NADP+ <=> 4-Phospho-L-aspartate + NADPH + H+ (R02291, EC 1.2.1.11). Catalysed by aspartate-semialdehyde dehydrogenase: G7058_02235.
Step 3: L-Aspartate 4-semialdehyde <=> L-Homoserine. L-Homoserine + NAD+ <=> L-Aspartate 4-semialdehyde + NADH + H+ (R01773, EC 1.1.1.3). Catalysed by homoserine dehydrogenase: G7058_02855. Alternatively: L-Homoserine + NADP+ <=> L-Aspartate 4-semialdehyde + NADPH + H+ (R01775, EC 1.1.1.3). Catalysed by homoserine dehydrogenase: G7058_02855.
Step 4: L-Homoserine <=> O-Phospho-L-homoserine. ATP + L-Homoserine <=> ADP + O-Phospho-L-homoserine (R01771, EC 2.7.1.39). Catalysed by homoserine kinase: G7058_02850.
Step 5: O-Phospho-L-homoserine <=> L-Threonine. O-Phospho-L-homoserine + H2O <=> L-Threonine + Orthophosphate (R01466, EC 4.2.3.1). Catalysed by threonine synthase: G7058_09650.

[dTDP-L-Rha biosynthesis, Glc-1P => dTDP-L-Rha (module M00793, complete in this genome)]
Step 1: D-Glucose 1-phosphate <=> dTDP-glucose. dTTP + D-Glucose 1-phosphate <=> Diphosphate + dTDP-glucose (R02328, EC 2.7.7.24). Catalysed by glucose-1-phosphate thymidylyltransferase: rfbA (G7058_03605), G7058_03610.
Step 2: dTDP-glucose <=> dTDP-4-oxo-6-deoxy-D-glucose. dTDP-glucose <=> dTDP-4-oxo-6-deoxy-D-glucose + H2O (R06513, EC 4.2.1.46). Catalysed by dTDP-glucose 4,6-dehydratase: rfbB (G7058_03595).
Step 3: dTDP-4-oxo-6-deoxy-D-glucose <=> dTDP-4-dehydro-beta-L-rhamnose (R06514, EC 5.1.3.13). Catalysed by dTDP-4-dehydrorhamnose 3,5-epimerase: rfbC (G7058_03600).
Step 4: dTDP-4-dehydro-beta-L-rhamnose <=> dTDP-L-rhamnose. dTDP-L-rhamnose + NADP+ <=> dTDP-4-dehydro-beta-L-rhamnose + NADPH + H+ (R02777, EC 1.1.1.133). Catalysed by dTDP-4-dehydrorhamnose reductase: rfbD (G7058_03590).

[C10-C20 isoprenoid biosynthesis, bacteria (module M00364, complete in this genome)]
Step 1: Dimethylallyl diphosphate + Isopentenyl diphosphate <=> Geranyl diphosphate. Dimethylallyl diphosphate + Isopentenyl diphosphate <=> Diphosphate + Geranyl diphosphate (R01658, EC 2.5.1.1). Catalysed by geranylgeranyl diphosphate synthase, type II: G7058_11485.
Step 2: Geranyl diphosphate + Isopentenyl diphosphate <=> trans,trans-Farnesyl diphosphate. Geranyl diphosphate + Isopentenyl diphosphate <=> Diphosphate + trans,trans-Farnesyl diphosphate (R02003, EC 2.5.1.10). Catalysed by geranylgeranyl diphosphate synthase, type II: G7058_11485.
Step 3: trans,trans-Farnesyl diphosphate + Isopentenyl diphosphate <=> Geranylgeranyl diphosphate. trans,trans-Farnesyl diphosphate + Isopentenyl diphosphate <=> Diphosphate + Geranylgeranyl diphosphate (R02061, EC 2.5.1.29). Catalysed by geranylgeranyl diphosphate synthase, type II: G7058_11485.

[Cysteine biosynthesis, serine => cysteine (module M00021, complete in this genome)]
Step 1: L-Serine <=> O-Acetyl-L-serine. L-Serine + Acetyl-CoA <=> O-Acetyl-L-serine + CoA (R00586, EC 2.3.1.30). Catalysed by serine O-acetyltransferase: G7058_01370.
Step 2: O-Acetyl-L-serine + Hydrogen sulfide <=> L-Cysteine. O-Acetyl-L-serine + Hydrogen sulfide <=> L-Cysteine + Acetate (R00897, EC 2.5.1.47). Catalysed by cysteine synthase: cysK (G7058_01375), G7058_08425.

[Lysine biosynthesis, DAP aminotransferase pathway, aspartate => lysine (module M00527, partly present)]
Step 1: L-Aspartate <=> 4-Phospho-L-aspartate. Reaction R00480 (G7058_01995), as in step 1 of module M00018.
Step 2: 4-Phospho-L-aspartate <=> L-Aspartate 4-semialdehyde. Reaction R02291 (G7058_02235), as in step 2 of module M00018.
Step 3: L-Aspartate 4-semialdehyde <=> (2S,4S)-4-Hydroxy-2,3,4,5-tetrahydrodipicolinate. L-Aspartate 4-semialdehyde + Pyruvate <=> (2S,4S)-4-Hydroxy-2,3,4,5-tetrahydrodipicolinate + H2O (R10147, EC 4.3.3.7). Catalysed by 4-hydroxy-tetrahydrodipicolinate synthase: G7058_06015.
Step 4: (2S,4S)-4-Hydroxy-2,3,4,5-tetrahydrodipicolinate <=> 2,3,4,5-Tetrahydrodipicolinate. 2,3,4,5-Tetrahydrodipicolinate + NAD+ + H2O <=> (2S,4S)-4-Hydroxy-2,3,4,5-tetrahydrodipicolinate + NADH + H+ (R04198, EC 1.17.1.8). Catalysed by 4-hydroxy-tetrahydrodipicolinate reductase: G7058_06010. Alternatively: 2,3,4,5-Tetrahydrodipicolinate + NADP+ + H2O <=> (2S,4S)-4-Hydroxy-2,3,4,5-tetrahydrodipicolinate + NADPH + H+ (R04199, EC 1.17.1.8). Catalysed by 4-hydroxy-tetrahydrodipicolinate reductase: G7058_06010.
Step 5: 2,3,4,5-Tetrahydrodipicolinate <=> LL-2,6-Diaminoheptanedioate. Reaction R07613. No gene is listed for this step.
Step 6: LL-2,6-Diaminoheptanedioate <=> meso-2,6-Diaminoheptanedioate. Reaction R02735. No gene is listed for this step.
Step 7: meso-2,6-Diaminoheptanedioate <=> L-Lysine. meso-2,6-Diaminoheptanedioate <=> L-Lysine + CO2 (R00451, EC 4.1.1.20). Catalysed by diaminopimelate decarboxylase: lysA (G7058_06020).

[Shikimate pathway, phosphoenolpyruvate + erythrose-4P => chorismate (module M00022, partly present)]
Step 1: Phosphoenolpyruvate + D-Erythrose 4-phosphate <=> 2-Dehydro-3-deoxy-D-arabino-heptonate 7-phosphate. Phosphoenolpyruvate + D-Erythrose 4-phosphate + H2O <=> 2-Dehydro-3-deoxy-D-arabino-heptonate 7-phosphate + Orthophosphate (R01826, EC 2.5.1.54). Catalysed by 3-deoxy-7-phosphoheptulonate synthase: G7058_08785; 3-deoxy-7-phosphoheptulonate synthase: aroF (G7058_01465).
Step 2: 2-Dehydro-3-deoxy-D-arabino-heptonate 7-phosphate <=> 3-Dehydroquinate. 2-Dehydro-3-deoxy-D-arabino-heptonate 7-phosphate <=> 3-Dehydroquinate + Orthophosphate (R03083, EC 4.2.3.4). Catalysed by 3-dehydroquinate synthase: aroB (G7058_01460).
Step 3: 3-Dehydroquinate <=> 3-Dehydroshikimate. 3-Dehydroquinate <=> 3-Dehydroshikimate + H2O (R03084, EC 4.2.1.10). Catalysed by 3-dehydroquinate dehydratase II: aroQ (G7058_01485).
Step 4: 3-Dehydroshikimate <=> Shikimate. Reaction R02413. No gene is listed for this step.
Step 5: Shikimate <=> Shikimate 3-phosphate. ATP + Shikimate <=> ADP + Shikimate 3-phosphate (R02412, EC 2.7.1.71). Catalysed by shikimate kinase: G7058_01480.
Step 6: Shikimate 3-phosphate <=> 5-O-(1-Carboxyvinyl)-3-phosphoshikimate. Phosphoenolpyruvate + Shikimate 3-phosphate <=> Orthophosphate + 5-O-(1-Carboxyvinyl)-3-phosphoshikimate (R03460, EC 2.5.1.19). Catalysed by 3-phosphoshikimate 1-carboxyvinyltransferase: aroA (G7058_01455).
Step 7: 5-O-(1-Carboxyvinyl)-3-phosphoshikimate <=> Chorismate. 5-O-(1-Carboxyvinyl)-3-phosphoshikimate <=> Chorismate + Orthophosphate (R01714, EC 4.2.3.5). Catalysed by chorismate synthase: aroC (G7058_01450).

[C5 isoprenoid biosynthesis, mevalonate pathway (module M00095, partly present)]
Step 1: Acetyl-CoA <=> Acetoacetyl-CoA. 2 Acetyl-CoA <=> CoA + Acetoacetyl-CoA (R00238, EC 2.3.1.9). Catalysed by acetyl-CoA C-acetyltransferase: G7058_06425, G7058_07180, G7058_07650.
Step 2: Acetoacetyl-CoA + Acetyl-CoA <=> (S)-3-Hydroxy-3-methylglutaryl-CoA. (S)-3-Hydroxy-3-methylglutaryl-CoA + CoA <=> Acetyl-CoA + H2O + Acetoacetyl-CoA (R01978, EC 2.3.3.10). Catalysed by hydroxymethylglutaryl-CoA synthase: G7058_09620.
Step 3: (S)-3-Hydroxy-3-methylglutaryl-CoA <=> (R)-Mevalonate. Reaction R02082. No gene is listed for this step.
Step 4: (R)-Mevalonate <=> (R)-5-Phosphomevalonate. ATP + (R)-Mevalonate <=> ADP + (R)-5-Phosphomevalonate (R02245, EC 2.7.1.36). Catalysed by mevalonate kinase: mvk (G7058_10025).
Step 5: (R)-5-Phosphomevalonate <=> (R)-5-Diphosphomevalonate. ATP + (R)-5-Phosphomevalonate <=> ADP + (R)-5-Diphosphomevalonate (R03245, EC 2.7.4.2). Catalysed by phosphomevalonate kinase: G7058_10015.
Step 6: (R)-5-Diphosphomevalonate <=> Isopentenyl diphosphate. ATP + (R)-5-Diphosphomevalonate <=> ADP + Orthophosphate + Isopentenyl diphosphate + CO2 (R01121, EC 4.1.1.33). Catalysed by diphosphomevalonate decarboxylase: mvaD (G7058_10020).
Step 7: Isopentenyl diphosphate <=> Dimethylallyl diphosphate (R01123, EC 5.3.3.2). Catalysed by isopentenyl-diphosphate Delta-isomerase: G7058_10010.

[Staphyloxanthin biosynthesis, bacteria, farnesyl-PP => staphyloxanthin (module M01038, partly present)]
Step 1: trans,trans-Farnesyl diphosphate <=> Presqualene diphosphate. 2 trans,trans-Farnesyl diphosphate <=> Diphosphate + Presqualene diphosphate (R00702, EC 2.5.1.96). Catalysed by 4,4'-diapophytoene synthase: G7058_05440.
Step 2: Presqualene diphosphate <=> 4,4'-Diapophytoene. Presqualene diphosphate <=> 4,4'-Diapophytoene + Diphosphate (R09793, EC 2.5.1.96). Catalysed by 4,4'-diapophytoene synthase: G7058_05440.
Step 3: 4,4'-Diapophytoene <=> 4,4'-Diaponeurosporene. Reaction R07653. No gene is listed for this step.
Step 4: 4,4'-Diaponeurosporene => 4,4'-Diaponeurosporen-4-al. Reaction R09727. No gene is listed for this step.
Step 5: 4,4'-Diaponeurosporen-4-al => 4,4'-Diaponeurosporenic acid. Reaction R09728. No gene is listed for this step.
Step 6: 4,4'-Diaponeurosporenic acid <=> Glucosyl-4,4'-diaponeurosporenoate (R07655, EC 2.4.1.-). Catalysed by 4,4'-diaponeurosporenoate glycosyltransferase: G7058_05460.
Step 7: Glucosyl-4,4'-diaponeurosporenoate <=> Staphyloxanthin (R07656, EC 2.3.1.-). Catalysed by glycosyl-4,4'-diaponeurosporenoate acyltransferase: G7058_05465.

[Trehalose biosynthesis, D-glucose-1P => trehalose (module M00565, partly present)]
Step 1: D-Glucose 1-phosphate <=> ADP-glucose. ATP + D-Glucose 1-phosphate <=> Diphosphate + ADP-glucose (R00948, EC 2.7.7.27). Catalysed by glucose-1-phosphate adenylyltransferase: G7058_10660, glgD (G7058_10665).
Step 2: ADP-glucose <=> Amylose. ADP-glucose + Amylose <=> ADP + Amylose (R02421, EC 2.4.1.21). Catalysed by starch synthase: glgA (G7058_10670).
Step 3: Amylose <=> Starch (R02110, EC 2.4.1.18). Catalysed by 1,4-alpha-glucan branching enzyme: glgB (G7058_10655).
Step 4: Starch <=> Maltodextrin. Reaction R11261. No gene is listed for this step.
Step 5: Maltodextrin <=> 1-alpha-D-[(1->4)-alpha-D-Glucosyl](n-1)-alpha-D-glucopyranoside. Reaction R01824. No gene is listed for this step.
Step 6: 1-alpha-D-[(1->4)-alpha-D-Glucosyl](n-1)-alpha-D-glucopyranoside <=> alpha,alpha-Trehalose. Reaction R11256. No gene is listed for this step.

[Further reactions]
* 2,3-Dimethyl-5-phytylquinol <=> gamma-Tocopherol (R07502, EC 5.5.1.24). Catalysed by tocopherol cyclase: G7058_09500.
* 2-Methyl-6-phytylquinol <=> delta-Tocopherol (R07503, EC 5.5.1.24). Catalysed by tocopherol cyclase: G7058_09500.
* 6-Geranylgeranyl-2,3-dimethylbenzene-1,4-diol <=> gamma-Tocotrienol. gamma-Tocotrienol <=> 6-Geranylgeranyl-2,3-dimethylbenzene-1,4-diol (R10624, EC 5.5.1.24). Catalysed by tocopherol cyclase: G7058_09500.
* 6-Geranylgeranyl-2-methylbenzene-1,4-diol <=> delta-Tocotrienol. delta-Tocotrienol <=> 6-Geranylgeranyl-2-methylbenzene-1,4-diol (R10623, EC 5.5.1.24). Catalysed by tocopherol cyclase: G7058_09500.
* 15-cis-Phytoene <=> all-trans-Phytofluene. 15-cis-Phytoene + Acceptor <=> all-trans-Phytofluene + Reduced acceptor (R09692, EC 1.3.99.28, 1.3.99.29, 1.3.99.31). Catalysed by phytoene desaturase: crtI (G7058_05445).
* all-trans-Phytofluene <=> all-trans-zeta-Carotene. all-trans-Phytofluene + Acceptor <=> all-trans-zeta-Carotene + Reduced acceptor (R04787, EC 1.3.99.28, 1.3.99.29, 1.3.99.31). Catalysed by phytoene desaturase: crtI.
* all-trans-zeta-Carotene <=> all-trans-Neurosporene. all-trans-zeta-Carotene + Reduced acceptor + Oxygen <=> all-trans-Neurosporene + 2 H2O + Acceptor (R04798, EC 1.3.99.26, 1.3.99.28, 1.3.99.31). Catalysed by phytoene desaturase: crtI.
* all-trans-Neurosporene <=> Lycopene. all-trans-Neurosporene + Reduced acceptor + Oxygen <=> Lycopene + Acceptor + 2 H2O (R04800, EC 1.3.99.26, 1.3.99.31). Catalysed by phytoene desaturase: crtI.
* (S)-3-Hydroxy-3-methylglutaryl-CoA <=> (R)-Mevalonate. (R)-Mevalonate + CoA + 2 NAD+ <=> (S)-3-Hydroxy-3-methylglutaryl-CoA + 2 NADH + 2 H+ (R02081, EC 1.1.1.88). Catalysed by hydroxymethylglutaryl-CoA reductase: G7058_09640.
* 3-Methyl-2-oxobutanoic acid <=> L-Valine. L-Valine + 2-Oxoglutarate <=> 3-Methyl-2-oxobutanoic acid + L-Glutamate (R01214, EC 2.6.1.42). Catalysed by branched-chain amino acid aminotransferase: G7058_01655.
* (S)-3-Methyl-2-oxopentanoic acid <=> L-Isoleucine. L-Isoleucine + 2-Oxoglutarate <=> (S)-3-Methyl-2-oxopentanoic acid + L-Glutamate (R02199, EC 2.6.1.42). Catalysed by branched-chain amino acid aminotransferase: G7058_01655.
* Coproporphyrinogen III <=> Protoporphyrinogen IX. Coproporphyrinogen III + 2 S-Adenosyl-L-methionine <=> Protoporphyrinogen IX + 2 CO2 + 2 L-Methionine + 2 5'-Deoxyadenosine (R06895, EC 1.3.98.3). Catalysed by oxygen-independent coproporphyrinogen III oxidase: G7058_11230.
* Protoporphyrinogen IX <=> Protoporphyrin. Protoporphyrinogen IX + 3 Oxygen <=> Protoporphyrin + 3 Hydrogen peroxide (R03222, EC 1.3.3.4). Catalysed by protoporphyrinogen/coproporphyrinogen III oxidase: hemG (G7058_03005).
* Glycine <=> L-Serine. 5,10-Methylenetetrahydrofolate + Glycine + H2O <=> Tetrahydrofolate + L-Serine (R00945, EC 2.1.2.1). Catalysed by glycine hydroxymethyltransferase: G7058_01915.
* Glycine <=> Ammonia. Glycine + Tetrahydrofolate + NAD+ <=> 5,10-Methylenetetrahydrofolate + Ammonia + CO2 + NADH + H+ (R01221, EC 1.4.1.27). Catalysed by glycine cleavage system P protein (glycine dehydrogenase) subunit 1: G7058_10245; glycine cleavage system P protein (glycine dehydrogenase) subunit 2: G7058_10250; dihydrolipoyl dehydrogenase: lpdA (G7058_02365); glycine cleavage system T protein (aminomethyltransferase): gcvT (G7058_10235); glycine cleavage system H protein: G7058_01625, gcvH (G7058_10240).
* 5-Amino-6-(5'-phospho-D-ribitylamino)uracil <=> 5-Amino-6-(1-D-ribitylamino)uracil. 5-Amino-6-(5'-phospho-D-ribitylamino)uracil + H2O <=> 5-Amino-6-(1-D-ribitylamino)uracil + Orthophosphate (R07280, EC 3.1.3.104). Catalysed by FMN hydrolase / 5-amino-6-(5-phospho-D-ribitylamino)uracil phosphatase: G7058_09715; 5-amino-6-(5-phospho-D-ribitylamino)uracil phosphatase: G7058_10680.
* Riboflavin <=> FMN. ATP + Riboflavin <=> ADP + FMN (R00549, EC 2.7.1.26). Catalysed by riboflavin kinase / FMN adenylyltransferase: ribF (G7058_11225).
* FMN <=> FAD. ATP + FMN <=> Diphosphate + FAD (R00161, EC 2.7.7.2). Catalysed by riboflavin kinase / FMN adenylyltransferase: ribF.
* 1,4-Dihydroxy-2-naphthoate + all-trans-Polyprenyl diphosphate <=> Demethylmenaquinol. all-trans-Polyprenyl diphosphate + 1,4-Dihydroxy-2-naphthoate <=> Demethylmenaquinol + Diphosphate + CO2 (R10757, EC 2.5.1.74). Catalysed by 1,4-dihydroxy-2-naphthoate polyprenyltransferase: menA (G7058_06540).
* D-Fructose 6-phosphate <=> D-Mannose 6-phosphate. D-Mannose 6-phosphate <=> D-Fructose 6-phosphate (R00772, EC 5.3.1.8). Catalysed by mannose-6-phosphate isomerase: manA (G7058_04060).
* 4-(Cytidine 5'-diphospho)-2-C-methyl-D-erythritol <=> 2-Phospho-4-(cytidine 5'-diphospho)-2-C-methyl-D-erythritol. 4-(Cytidine 5'-diphospho)-2-C-methyl-D-erythritol + ATP <=> 2-Phospho-4-(cytidine 5'-diphospho)-2-C-methyl-D-erythritol + ADP (R05634, EC 2.7.1.148). Catalysed by 4-diphosphocytidyl-2-C-methyl-D-erythritol kinase: G7058_08305.
* Anthraniloyl-CoA <=> 2-Methylquinolin-4-ol. Anthraniloyl-CoA + 2 Malonyl-CoA <=> 2-Methylquinolin-4-ol + 3 CO2 + 3 CoA (R12049, EC 2.3.1.-). Catalysed by acyl carrier protein: G7058_00315, acpP (G7058_02090).
* L-Methionine <=> S-Adenosyl-L-methionine. Orthophosphate + Diphosphate + S-Adenosyl-L-methionine <=> ATP + L-Methionine + H2O (R00177, EC 2.5.1.6). Catalysed by S-adenosylmethionine synthetase: G7058_01175.
* Ammonia <=> L-Glutamine. ATP + L-Glutamate + Ammonia <=> ADP + Orthophosphate + L-Glutamine (R00253, EC 6.3.1.2). Catalysed by glutamine synthetase: glnA (G7058_06310).
* Carbamoyl phosphate <=> L-Citrulline. Carbamoyl phosphate + L-Ornithine <=> Orthophosphate + L-Citrulline (R01398, EC 2.1.3.3). Catalysed by ornithine carbamoyltransferase: argF (G7058_08810).
* 2-Dehydropantoate <=> (R)-Pantoate. (R)-Pantoate + NADP+ <=> 2-Dehydropantoate + NADPH + H+ (R02472, EC 1.1.1.169). Catalysed by 2-dehydropantoate 2-reductase: G7058_07895.
* Chorismate <=> Prephenate (R01715, EC 5.4.99.5). Catalysed by chorismate mutase: G7058_01445.
* L-Glutamate + L-Cysteine => gamma-L-Glutamyl-L-cysteine. ATP + L-Glutamate + L-Cysteine <=> ADP + Orthophosphate + gamma-L-Glutamyl-L-cysteine (R00894, EC 6.3.2.2). Catalysed by glutamate---cysteine ligase: gshAB (G7058_02515).
* trans,trans-Farnesyl diphosphate <=> di-trans,poly-cis-Undecaprenyl diphosphate. trans,trans-Farnesyl diphosphate + 8 Isopentenyl diphosphate <=> di-trans,poly-cis-Undecaprenyl diphosphate + 8 Diphosphate (R06447, EC 2.5.1.31). Catalysed by undecaprenyl diphosphate synthase: G7058_00560.
* Acyl-carrier protein + Malonyl-CoA <=> Malonyl-[acyl-carrier protein]. Malonyl-CoA + Acyl-carrier protein <=> CoA + Malonyl-[acyl-carrier protein] (R01626, EC 2.3.1.39). Catalysed by [acyl-carrier-protein] S-malonyltransferase: fabD (G7058_00325).
* Acetyl-CoA <=> Malonyl-CoA. ATP + Acetyl-CoA + HCO3- <=> ADP + Orthophosphate + Malonyl-CoA (R00742, EC 6.4.1.2). Catalysed by acetyl-CoA carboxylase, biotin carboxylase subunit: G7058_00350; acetyl-CoA carboxylase carboxyl transferase subunit alpha: accA (G7058_00360); acetyl-CoA carboxylase carboxyl transferase subunit beta: G7058_00355; acetyl-CoA carboxylase biotin carboxyl carrier protein: accB (G7058_00340).
* Acetaldehyde <=> Acetate. Acetaldehyde + NAD+ + H2O <=> Acetate + NADH + H+ (R00710, EC 1.2.1.3). Catalysed by aldehyde dehydrogenase (NAD+): G7058_05455.
* cis-beta-D-Glucosyl-2-hydroxycinnamate <=> cis-2-Hydroxycinnamate. cis-beta-D-Glucosyl-2-hydroxycinnamate + H2O <=> cis-2-Hydroxycinnamate + D-Glucose (R04998, EC 3.2.1.21). Catalysed by beta-glucosidase: bglX (G7058_03775), G7058_07990.
* Malonyl-CoA <=> Dodecanoyl-[acyl-carrier protein]. Malonyl-CoA + Acetyl-CoA <=> Dodecanoyl-[acyl-carrier protein] (R11671). Catalysed by 3-oxoacyl-[acyl-carrier protein] reductase: fabG (G7058_00330), G7058_09815, G7058_10925; [acyl-carrier-protein] S-malonyltransferase: fabD.
* Oxaloacetate <=> Phosphoenolpyruvate. ATP + Oxaloacetate <=> ADP + Phosphoenolpyruvate + CO2 (R00341, EC 4.1.1.49). Catalysed by phosphoenolpyruvate carboxykinase (ATP): G7058_11255.
* Pyruvate <=> Phosphoenolpyruvate. ATP + Pyruvate <=> ADP + Phosphoenolpyruvate (R00200, EC 2.7.1.40). Catalysed by pyruvate kinase: pyk (G7058_11010).
* Pyruvate <=> Acetyl-CoA. Pyruvate + CoA + NAD+ <=> Acetyl-CoA + CO2 + NADH + H+ (R00209, EC 1.2.1.104). Catalysed by pyruvate dehydrogenase E1 component subunit alpha: pdhA (G7058_02380); pyruvate dehydrogenase E1 component subunit beta: G7058_02375; dihydrolipoyl dehydrogenase: lpdA; pyruvate dehydrogenase E2 component (dihydrolipoyllysine-residue acetyltransferase): G7058_02370.
